One subsystem of AGORA2 Staphylococcus epidermidis NIHLM031, a genome-scale metabolic model of Staphylococcus epidermidis NIHLM031, version 2.01: 18 reactions and 4 genes.

- L-alanyl-L-aspartate + H2O <-> L-alanine + L-aspartate in the cytosol. Hydrolysis of L-alanyl-L-aspartate (EC 3.4.11.23), encoded by (HMPREF9980_RS01785 or WP_002447444.1) or HMPREF9980_RS06975 or HMPREF9980_RS07745.
- L-alanyl-L-glutamine + H2O <-> L-alanine + L-glutamine in the cytosol. Hydrolysis of L-alanyl-L-glutamine (EC 3.4.11.23), encoded by (HMPREF9980_RS01785 or WP_002447444.1) or HMPREF9980_RS06975 or HMPREF9980_RS07745.
- L-alanyl-L-glutamate + H2O <-> L-alanine + L-glutamate in the cytosol. Hydrolysis of L-alanyl-L-glutamate (EC 3.4.11.23), encoded by (HMPREF9980_RS01785 or WP_002447444.1) or HMPREF9980_RS06975 or HMPREF9980_RS07745.
- L-alanylglycine + H2O <-> L-alanine + Glycine in the cytosol. Hydrolysis of L-alanylglycine (EC 3.4.11.23), encoded by (HMPREF9980_RS01785 or WP_002447444.1) or HMPREF9980_RS06975 or HMPREF9980_RS07745.
- L-alanyl-L-histidine + H2O <-> L-alanine + L-histidine in the cytosol. Hydrolysis of L-alanyl-L-histidine (EC 3.4.11.23), encoded by (HMPREF9980_RS01785 or WP_002447444.1) or HMPREF9980_RS06975 or HMPREF9980_RS07745.
- L-alanyl-L-leucine + H2O <-> L-alanine + L-leucine in the cytosol. Hydrolysis of L-alanyl-L-leucine (EC 3.4.11.23), encoded by (WP_002447444.1 or HMPREF9980_RS01785) or HMPREF9980_RS06975 or HMPREF9980_RS07745.
- L-alanyl-L-threonine + H2O <-> L-alanine + L-threonine in the cytosol. Hydrolysis of L-alanyl-L-threonine (EC 3.4.11.23), encoded by (WP_002447444.1 or HMPREF9980_RS01785) or HMPREF9980_RS06975 or HMPREF9980_RS07745.
- H2O + L-methionyl-L-alanine <-> L-alanine + L-methionine in the cytosol. Hydrolysis of L-methionyl-L-alanine (EC 3.4.11.23), encoded by (WP_002447444.1 or HMPREF9980_RS01785) or HMPREF9980_RS06975 or HMPREF9980_RS07745.
- Glycyl-L-methionine + H2O <-> Glycine + L-methionine in the cytosol. Hydrolysis of Glycyl-L-methionine (EC 3.4.11.23), encoded by (HMPREF9980_RS01785 or WP_002447444.1) or HMPREF9980_RS06975 or HMPREF9980_RS07745.
- Glycyl-L-asparagine + H2O <-> L-asparagine + Glycine in the cytosol. Hydrolysis of Glycyl-L-asparagine (EC 3.4.11.23), encoded by (WP_002447444.1 or HMPREF9980_RS01785) or HMPREF9980_RS06975 or HMPREF9980_RS07745.
- Glycyl-L-aspartate + H2O <-> L-aspartate + Glycine in the cytosol. Hydrolysis of Glycyl-L-aspartate (EC 3.4.11.23), encoded by (WP_002447444.1 or HMPREF9980_RS01785) or HMPREF9980_RS06975 or HMPREF9980_RS07745.
- Glycyl-L-glutamine + H2O <-> L-glutamine + Glycine in the cytosol. Hydrolysis of Glycyl-L-glutamine (EC 3.4.11.23), encoded by (WP_002447444.1 or HMPREF9980_RS01785) or HMPREF9980_RS06975 or HMPREF9980_RS07745.
- Glycyl-L-glutamate + H2O <-> L-glutamate + Glycine in the cytosol. Hydrolysis of Glycyl-L-glutamate (EC 3.4.11.23), encoded by (HMPREF9980_RS01785 or WP_002447444.1) or HMPREF9980_RS06975 or HMPREF9980_RS07745.
- Glycylleucine + H2O <-> Glycine + L-leucine in the cytosol. Hydrolysis of Glycylleucine (EC 3.4.11.2), encoded by (WP_002447444.1 or HMPREF9980_RS01785) or HMPREF9980_RS06975 or HMPREF9980_RS07745.
- Glycylphenylalanine + H2O <-> Glycine + L-phenylalanine in the cytosol. Hydrolysis of Glycylphenylalanine (EC 3.4.11.2), encoded by (HMPREF9980_RS01785 or WP_002447444.1) or HMPREF9980_RS06975 or HMPREF9980_RS07745.
- Glycylproline + H2O <-> Glycine + L-proline in the cytosol. Hydrolysis of Prolylglycine (EC 3.4.13.18), encoded by (HMPREF9980_RS01785 or WP_002447444.1) or HMPREF9980_RS06975 or HMPREF9980_RS07745.
- Glycyl-L-tyrosine + H2O <-> Glycine + L-tyrosine in the cytosol. Hydrolysis of Glycyl-L-tyrosine (EC 3.4.11.23), encoded by (WP_002447444.1 or HMPREF9980_RS01785) or HMPREF9980_RS06975 or HMPREF9980_RS07745.
- Gly-Cys + H2O -> L-cysteine + Glycine in the cytosol. Gly-Cys aminopeptidase, encoded by (HMPREF9980_RS01785 or WP_002447444.1) or HMPREF9980_RS06975 or HMPREF9980_RS07745.

Subsystem: Peptide metabolism